Purine synthesis in Streptococcus mutans SF14
Subsystem of AGORA2 Streptococcus mutans SF14, a genome-scale metabolic model of Streptococcus mutans SF14, version 2.01. It holds 11 reactions and 17 genes.

1. adenylsuccinate lyase, EC 4.3.2.2
   N6-(1,2-Dicarboxyethyl)-AMP <=> AMP + Fumarate  (cytosol)
   Genes: (WP_002307472.1 or SMU81_RS04515) or (SMU81_RS04515 or WP_002307472.1)

2. adenylosuccinate lyase, EC 4.3.2.2
   (S)-2-[5-Amino-1-(5-phospho-D-ribosyl)imidazole-4-carboxamido]succinate <=> 5-Amino-1-(5-Phospho-D-ribosyl)imidazole-4-carboxamide + Fumarate  (cytosol)
   Genes: (WP_002307472.1 or SMU81_RS04515) or (WP_002307472.1 or SMU81_RS04515)

3. Phosphoribosylaminoimidazolecarboxamide Formyltransferase, EC 2.1.2.3
   10-Formyltetrahydrofolate + 5-Amino-1-(5-Phospho-D-ribosyl)imidazole-4-carboxamide <=> 5-Formamido-1-(5-phospho-D-ribosyl)imidazole-4-carboxamide + 5,6,7,8-Tetrahydrofolate  (cytosol)
   Genes: SMU81_RS04445 and SMU81_RS04445

4. IMP Cyclohydrolase, EC 2.1.2.3, 3.5.4.10
   H2O + IMP <=> 5-Formamido-1-(5-phospho-D-ribosyl)imidazole-4-carboxamide  (cytosol)
   Genes: SMU81_RS04445 and SMU81_RS04445

5. Glutamine Phosphoribosyldiphosphate Amidotransferase, EC 2.4.2.14
   L-glutamine + H2O + 5-Phospho-alpha-D-ribose 1-diphosphate => L-glutamate + Diphosphate + 5-Phospho-beta-D-ribosylamine  (cytosol)
   Genes: (WP_002267899.1 or SMU81_RS04430) or (WP_002295561.1 or SMU81_RS02300)

6. phosphoribosylglycinamide synthetase, EC 6.3.4.13
   ATP + Glycine + 5-Phospho-beta-D-ribosylamine => ADP + N1-(5-Phospho-D-ribosyl)glycinamide + H+ + phosphate  (cytosol)
   Genes: WP_002351678.1 or SMU81_RS04470

7. phosphoribosylglycinamide formyltransferase, irreversible, EC 2.1.2.2
   10-Formyltetrahydrofolate + N1-(5-Phospho-D-ribosyl)glycinamide => N2-Formyl-N1-(5-phospho-D-ribosyl)glycinamide + H+ + 5,6,7,8-Tetrahydrofolate  (cytosol)
   Genes: (WP_002295249.1 or SMU81_RS04440) or (WP_002295249.1 or SMU81_RS04440)

8. Phosphoribosylformylglycinamidine Synthase, EC 6.3.5.3
   ATP + N2-Formyl-N1-(5-phospho-D-ribosyl)glycinamide + L-glutamine + H2O => ADP + 2-(Formamido)-N1-(5-phospho-D-ribosyl)acetamidine + L-glutamate + H+ + phosphate  (cytosol)
   Genes: SMU81_RS04420 and SMU81_RS04420 and unknown gene

9. phosphoribosylaminoimidazole synthase, EC 6.3.3.1
   ATP + 2-(Formamido)-N1-(5-phospho-D-ribosyl)acetamidine => ADP + 5-amino-1-(5-phospho-D-ribosyl)imidazole + 2 H+ + phosphate  (cytosol)
   Genes: (SMU81_RS04435 or WP_002295250.1) or (SMU81_RS04435 or WP_002295250.1)

10. Phosphoribosylaminoimidazole carboxylase, EC 4.1.1.21
   5-amino-1-(5-phospho-D-ribosyl)imidazole + ATP + Bicarbonate => 5-amino-1-(5-phospho-D-ribosyl)imidazole-4-carboxylate + ADP + H+ + phosphate  (cytosol)
   Genes: SMU81_RS04485 and SMU81_RS04480

11. phosphoribosylaminoimidazolesuccinocarboxamide synthase, EC 6.3.2.6
   5-amino-1-(5-phospho-D-ribosyl)imidazole-4-carboxylate + L-aspartate + ATP => (S)-2-[5-Amino-1-(5-phospho-D-ribosyl)imidazole-4-carboxamido]succinate + ADP + H+ + phosphate  (cytosol)
   Genes: SMU81_RS04415 or (SMU81_RS04435 or WP_002295250.1)

Genes: WP_002307472.1, SMU81_RS04515, SMU81_RS04445, SMU81_RS04485, SMU81_RS04480, WP_002295249.1, SMU81_RS04440, WP_002267899.1, SMU81_RS04430, WP_002295561.1, SMU81_RS02300, WP_002351678.1, SMU81_RS04470, SMU81_RS04435, WP_002295250.1, SMU81_RS04415, SMU81_RS04420